Lactobacillus coryniformis subsp. coryniformis strain CRL 1001 (Tjmoutinho/Lactobacillus): Naphthalene degradation
Organism: Loigolactobacillus coryniformis
7 reactions and 6 genes.
The model file names no subsystems; reactions are grouped by the subsystem or pathway that their identifiers have in BiGG, VMH, KEGG or MetaCyc, so a group may be only a fragment of its pathway.

1. rxn04723, EC 1.2.1.-
   H2O + NAD + 3-Methylsalicylaldehyde <=> NADH + 2 H+ + 3-Methylsalicylate  (cytosol)
   Genes: 115541_._4_._peg_._1301

2. (2-naphthyl)methanol:NAD+ oxidoreductase, EC 1.1.1.1
   NAD + (2-Naphthyl)methanol <=> NADH + H+ + 2-Naphthaldehyde  (cytosol)
   Genes: 115541_._4_._peg_._1211 or 115541_._4_._peg_._1440 or 115541_._4_._peg_._2559 or 115541_._4_._peg_._3259 or 115541_._4_._peg_._3487

3. rxn04737, EC 1.2.1.-
   H2O + NAD + 2-Naphthaldehyde <=> NADH + 2 H+ + 2-Naphthoic acid  (cytosol)
   Genes: 115541_._4_._peg_._1301

4. salicylaldehyde:NAD+ oxidoreductase, EC 1.2.1.-, 1.2.1.65
   H2O + NAD + Salicylaldehyde <=> NADH + 2 H+ + SALC  (cytosol)
   Genes: 115541_._4_._peg_._1301

5. 1-hydroxymethylnaphthalene:NAD+ oxidoreductase, EC 1.1.1.1
   NAD + 1-Naphthalenemethanol <=> NADH + H+ + 1-Naphthaldehyde  (cytosol)
   Genes: 115541_._4_._peg_._1211 or 115541_._4_._peg_._1440 or 115541_._4_._peg_._2559 or 115541_._4_._peg_._3259 or 115541_._4_._peg_._3487

6. rxn04727, EC 1.2.1.-
   H2O + NAD + 1-Naphthaldehyde <=> NADH + 2 H+ + 1-Naphthoic acid  (cytosol)
   Genes: 115541_._4_._peg_._1301

7. rxn04744, EC 1.2.1.-
   H2O + NAD + 4-Hydroxymethylsalicylaldehyde <=> NADH + 2 H+ + 4-Hydroxymethylsalicylate  (cytosol)
   Genes: 115541_._4_._peg_._1301